Path2Models BMID000000142443: Biosynthesis of vancomycin group antibiotics
Organism: Francisella tularensis subsp. tularensis (strain NE061598)
1 reaction and 1 gene.
The model assigns no subsystems; reactions are grouped by the KEGG pathway of their KEGG reaction, so a group may be only a fragment of its pathway. Arrows are two-way because the pipeline did not curate directions.

1. dTDPglucose 4,6-hydro-lyase, EC 4.2.1.46
   H2O + dTDP-4-dehydro-6-deoxy-alpha-D-glucose ⇌ dTDP-alpha-D-glucose  (intracellular)
   Genes: NE061598_08095
   KEGG R06513